A KEGG organism pathway
Organism: Listeria monocytogenes La111 (serotype 1/2a) (Prokaryotes > Bacteria > Bacilli > Listeria)
Derived from the reference map by orthology, which does not show that the pathway is active here.

## Reaction sequence 1 (genes listed for only part of it)
Step 1: L-Glutamate => 4-Aminobutanoate. L-Glutamate <=> 4-Aminobutanoate + CO2 (R00261, EC 4.1.1.15). Catalysed by glutamate decarboxylase: BN418_2881, BN418_2790.
Step 2: 4-Aminobutanoate <=> Succinate semialdehyde. Reaction R01648 or R10178. No gene is listed for this step.
Step 3: Succinate semialdehyde => Succinate. Succinate semialdehyde + NAD+ + H2O <=> Succinate + NADH + H+ (R00713, EC 1.2.1.16). Catalysed by succinate-semialdehyde dehydrogenase / glutarate-semialdehyde dehydrogenase: BN418_1109. Alternatively: Succinate semialdehyde + NADP+ + H2O <=> Succinate + NADPH + H+ (R00714, EC 1.2.1.16, 1.2.1.79). Catalysed by succinate-semialdehyde dehydrogenase / glutarate-semialdehyde dehydrogenase: BN418_1109.

## Further reactions
* L-Glutamate <=> Ammonia + 2-Oxoglutarate. L-Glutamate + NADP+ + H2O <=> 2-Oxoglutarate + Ammonia + NADPH + H+ (R00248, EC 1.4.1.13, 1.4.1.4). Catalysed by glutamate dehydrogenase (NADP+): BN418_0642; glutamate synthase (NADPH) small chain: BN418_2074.
* L-Glutamine + 2-Oxoglutarate => L-Glutamate. 2 L-Glutamate + NADP+ <=> L-Glutamine + 2-Oxoglutarate + NADPH + H+ (R00114, EC 1.4.1.13). Catalysed by glutamate synthase (NADPH) small chain: BN418_2074.
* L-Glutamate => L-Glutamine. ATP + L-Glutamate + Ammonia <=> ADP + Orthophosphate + L-Glutamine (R00253, EC 6.3.1.2). Catalysed by glutamine synthetase: BN418_1535.
* L-Glutamine => Ammonia + L-Glutamate. L-Glutamine + H2O <=> L-Glutamate + Ammonia (R00256, EC 3.5.1.2, 6.3.5.5). Catalysed by carbamoyl-phosphate synthase large subunit: BN418_2207; carbamoyl-phosphate synthase small subunit: BN418_2208; phosphoribosylformylglycinamidine synthase subunit PurQ / glutaminase: BN418_2126.
* L-Glutamine => Carbamoyl phosphate. 2 ATP + L-Glutamine + HCO3- + H2O <=> 2 ADP + Orthophosphate + L-Glutamate + Carbamoyl phosphate (R00575, EC 6.3.5.5). Catalysed by carbamoyl-phosphate synthase large subunit: BN418_2207; carbamoyl-phosphate synthase small subunit: BN418_2208.
* 2-Oxoglutaramate => 2-Oxoglutarate. 2-Oxoglutaramate + H2O <=> 2-Oxoglutarate + Ammonia (R00269, EC 3.5.1.3). Catalysed by omega-amidase: BN418_0320.
* Pyruvate => L-Alanine. L-Alanine + NAD+ + H2O <=> Pyruvate + Ammonia + NADH + H+ (R00396, EC 1.4.1.1). Catalysed by alanine dehydrogenase: BN418_1854.
* 2-Oxosuccinamate => Oxaloacetate. 2-Oxosuccinamate + H2O <=> Oxaloacetate + Ammonia (R00348, EC 3.5.1.3). Catalysed by omega-amidase: BN418_0320.
* L-Aspartate <=> Oxaloacetate. L-Aspartate + 2-Oxoglutarate <=> Oxaloacetate + L-Glutamate (R00355, EC 2.6.1.1). Catalysed by aspartate aminotransferase: BN418_2279.
* L-Asparagine => L-Aspartate. L-Asparagine + H2O <=> L-Aspartate + Ammonia (R00485, EC 3.5.1.1). Catalysed by L-asparaginase: BN418_2329.
* L-Aspartate <=> L-Asparagine. ATP + L-Aspartate + L-Glutamine + H2O <=> AMP + Diphosphate + L-Asparagine + L-Glutamate (R00578, EC 6.3.5.4). Catalysed by asparagine synthase (glutamine-hydrolysing): BN418_1967.
* L-Aspartate => N6-(1,2-Dicarboxyethyl)-AMP. GTP + IMP + L-Aspartate <=> GDP + Orthophosphate + N6-(1,2-Dicarboxyethyl)-AMP (R01135, EC 6.3.4.4). Catalysed by adenylosuccinate synthase: BN418_0059.
* N6-(1,2-Dicarboxyethyl)-AMP => Fumarate. N6-(1,2-Dicarboxyethyl)-AMP <=> Fumarate + AMP (R01083, EC 4.3.2.2). Catalysed by adenylosuccinate lyase: BN418_2129.
* N-(L-Arginino)succinate => Fumarate. N-(L-Arginino)succinate <=> Fumarate + L-Arginine (R01086, EC 4.3.2.1). Catalysed by argininosuccinate lyase: BN418_2515.

## Compounds on the reference map, across all species
Ammonia; Pyruvate; L-Glutamate; 2-Oxoglutarate; Oxaloacetate; L-Alanine; Succinate; L-Aspartate; L-Glutamine; Fumarate; L-Asparagine; Citrate; Carbamoyl phosphate; Succinate semialdehyde; 4-Aminobutanoate; D-Glucosamine 6-phosphate; D-Aspartate; N-Carbamoyl-L-aspartate; 2-Oxoglutaramate; N-Acetyl-L-aspartate; 2-Oxosuccinamate; 5-Phosphoribosylamine; N-(L-Arginino)succinate; N6-(1,2-Dicarboxyethyl)-AMP; (S)-1-Pyrroline-5-carboxylate; N-Acetylaspartylglutamate; beta-Citryl-L-glutamate; N-Acetylaspartylglutamylglutamate

The pathway described above: Alanine, aspartate and glutamate metabolism - Listeria monocytogenes La111 (serotype 1/2a)
KEGG pathway lmoe00250
Class: Metabolism > Amino acid metabolism

## Related pathways
* Glycolysis / Gluconeogenesis; Citrate cycle (TCA cycle); Arginine biosynthesis; Purine metabolism; Pyrimidine metabolism; Glycine, serine and threonine metabolism; Monobactam biosynthesis; Lysine biosynthesis; Arginine and proline metabolism; Histidine metabolism; beta-Alanine metabolism; Cyanoamino acid metabolism; D-Amino acid metabolism; Glutathione metabolism; Amino sugar and nucleotide sugar metabolism; Pyruvate metabolism; Glyoxylate and dicarboxylate metabolism; Butanoate metabolism; C5-Branched dibasic acid metabolism; Nicotinate and nicotinamide metabolism; Pantothenate and CoA biosynthesis; Porphyrin metabolism; Nitrogen metabolism
